A KEGG organism pathway
Organism: Escherichia coli O45:K1:H7 S88 (ExPEC) (Prokaryotes > Bacteria > Enterobacteria > Escherichia)
Derived from the reference map by orthology, which does not show that the pathway is active here.

Reaction sequence 1 (genes listed for only part of it)
(1) GTP => Formamidopyrimidine nucleoside triphosphate. GTP + H2O <=> Formamidopyrimidine nucleoside triphosphate (R00428, EC 3.5.4.16). Catalysed by GTP cyclohydrolase IA: folE (ECS88_2300).
(2) Formamidopyrimidine nucleoside triphosphate => 2,5-Diaminopyrimidine nucleoside triphosphate. Formamidopyrimidine nucleoside triphosphate + H2O <=> 2,5-Diaminopyrimidine nucleoside triphosphate + Formate (R05046, EC 3.5.4.16). Catalysed by GTP cyclohydrolase IA: folE.
(3) 2,5-Diaminopyrimidine nucleoside triphosphate <=> 2,5-Diamino-6-(5'-triphosphoryl-3',4'-trihydroxy-2'-oxopentyl)-amino-4-oxopyrimidine (R05048, EC 3.5.4.16). Catalysed by GTP cyclohydrolase IA: folE.
(4) 2,5-Diamino-6-(5'-triphosphoryl-3',4'-trihydroxy-2'-oxopentyl)-amino-4-oxopyrimidine => 7,8-Dihydroneopterin 3'-triphosphate. 7,8-Dihydroneopterin 3'-triphosphate + H2O <=> 2,5-Diamino-6-(5'-triphosphoryl-3',4'-trihydroxy-2'-oxopentyl)-amino-4-oxopyrimidine (R04639, EC 3.5.4.16). Catalysed by GTP cyclohydrolase IA: folE.
(5) 7,8-Dihydroneopterin 3'-triphosphate => Dihydroneopterin phosphate. 7,8-Dihydroneopterin 3'-triphosphate + H2O <=> Dihydroneopterin phosphate + Diphosphate (R04638, EC 3.6.1.67). Catalysed by dihydroneopterin triphosphate diphosphatase: nudB (ECS88_1923).
(6) Dihydroneopterin phosphate => 7,8-Dihydroneopterin. Reaction R04621. No gene is listed for this step.
Alternative to steps 5-6: 7,8-Dihydroneopterin 3'-triphosphate => 7,8-Dihydroneopterin. 7,8-Dihydroneopterin 3'-triphosphate + 3 H2O <=> 7,8-Dihydroneopterin + 3 Orthophosphate (R04620, EC 3.1.3.1). Catalysed by alkaline phosphatase: phoA (ECS88_0377).
(7) 7,8-Dihydroneopterin => 6-(Hydroxymethyl)-7,8-dihydropterin. 7,8-Dihydroneopterin <=> Glycolaldehyde + 6-(Hydroxymethyl)-7,8-dihydropterin (R03504, EC 4.1.2.25). Catalysed by 7,8-dihydroneopterin aldolase/epimerase/oxygenase: folB (ECS88_3456).
(8) 6-(Hydroxymethyl)-7,8-dihydropterin => 6-Hydroxymethyl-7,8-dihydropterin diphosphate. ATP + 6-(Hydroxymethyl)-7,8-dihydropterin <=> AMP + 6-Hydroxymethyl-7,8-dihydropterin diphosphate (R03503, EC 2.7.6.3). Catalysed by 2-amino-4-hydroxy-6-hydroxymethyldihydropteridine diphosphokinase: folK (ECS88_0152).
(9) From the product of step 7: 6-(Hydroxymethyl)-7,8-dihydropterin => Dihydropteroate. 6-(Hydroxymethyl)-7,8-dihydropterin + 4-Aminobenzoate <=> Dihydropteroate + H2O (R03066, EC 2.5.1.15). Catalysed by dihydropteroate synthase: folP (ECS88_3559).
(10) From the product of step 8: 6-Hydroxymethyl-7,8-dihydropterin diphosphate => Dihydropteroate. 6-Hydroxymethyl-7,8-dihydropterin diphosphate + 4-Aminobenzoate <=> Diphosphate + Dihydropteroate (R03067, EC 2.5.1.15). Catalysed by dihydropteroate synthase: folP.
(11) Dihydropteroate => Dihydrofolate. ATP + Dihydropteroate + L-Glutamate <=> ADP + Orthophosphate + Dihydrofolate (R02237, EC 6.3.2.12, 6.3.2.17). Catalysed by dihydrofolate synthase / folylpolyglutamate synthase: folC (ECS88_2462).
(12) Dihydrofolate <=> Tetrahydrofolate. Tetrahydrofolate + NAD+ <=> Dihydrofolate + NADH + H+ (R00936, EC 1.5.1.3). Catalysed by dihydrofolate reductase: folA (ECS88_0051); dihydromonapterin reductase / dihydrofolate reductase: folM (ECS88_1651). Alternatively: Tetrahydrofolate + NADP+ <=> Dihydrofolate + NADPH + H+ (R00939, EC 1.5.1.3). Catalysed by dihydrofolate reductase: folA; dihydromonapterin reductase / dihydrofolate reductase: folM.

Reaction sequence 2
(1) GTP => Formamidopyrimidine nucleoside triphosphate. Reaction R00428 (folE), as in step 1 of reaction sequence 1.
(2) Formamidopyrimidine nucleoside triphosphate => 2,5-Diaminopyrimidine nucleoside triphosphate. Reaction R05046 (folE), as in step 2 of reaction sequence 1.
(3) 2,5-Diaminopyrimidine nucleoside triphosphate => 2,5-Diamino-6-(5'-triphosphoryl-3',4'-trihydroxy-2'-oxopentyl)-amino-4-oxopyrimidine. Reaction R05048 (folE), as in step 3 of reaction sequence 1.
(4) 2,5-Diamino-6-(5'-triphosphoryl-3',4'-trihydroxy-2'-oxopentyl)-amino-4-oxopyrimidine => 7,8-Dihydroneopterin 3'-triphosphate. Reaction R04639 (folE), as in step 4 of reaction sequence 1.
(5) 7,8-Dihydroneopterin 3'-triphosphate => 6-Carboxy-5,6,7,8-tetrahydropterin. 7,8-Dihydroneopterin 3'-triphosphate + H2O <=> 6-Carboxy-5,6,7,8-tetrahydropterin + Acetaldehyde + Triphosphate (R09959, EC 4.1.2.50). Catalysed by 6-pyruvoyltetrahydropterin/6-carboxytetrahydropterin synthase: ygcM (ECS88_3029).
(6) 6-Carboxy-5,6,7,8-tetrahydropterin => 7-Carboxy-7-carbaguanine. 6-Carboxy-5,6,7,8-tetrahydropterin <=> 7-Carboxy-7-carbaguanine + Ammonia (R10002, EC 4.3.99.3). Catalysed by 7-carboxy-7-deazaguanine synthase: ygcF (ECS88_3041).
(7) 7-Carboxy-7-carbaguanine => 7-Cyano-7-carbaguanine. 2 ATP + Ammonia + 7-Carboxy-7-carbaguanine <=> 2 AMP + 2 Diphosphate + 7-Cyano-7-carbaguanine (R09978, EC 6.3.4.20). Catalysed by 7-cyano-7-deazaguanine synthase: queC (ECS88_0441).
(8) 7-Cyano-7-carbaguanine => 7-Aminomethyl-7-carbaguanine. 7-Aminomethyl-7-carbaguanine + 2 NADP+ <=> 7-Cyano-7-carbaguanine + 2 NADPH + 2 H+ (R07605, EC 1.7.1.13). Catalysed by 7-cyano-7-deazaguanine reductase: queF (ECS88_3063).

Reaction sequence 3
(1) GTP => (8S)-3',8-Cyclo-7,8-dihydroguanosine 5'-triphosphate. GTP + S-Adenosyl-L-methionine + Reduced acceptor <=> (8S)-3',8-Cyclo-7,8-dihydroguanosine 5'-triphosphate + 5'-Deoxyadenosine + L-Methionine + Acceptor (R09394, EC 4.1.99.22). Catalysed by GTP 3',8-cyclase: moaA (ECS88_0798).
(2) (8S)-3',8-Cyclo-7,8-dihydroguanosine 5'-triphosphate => Precursor Z. (8S)-3',8-Cyclo-7,8-dihydroguanosine 5'-triphosphate + H2O <=> Precursor Z + Diphosphate (R11372, EC 4.6.1.17). Catalysed by cyclic pyranopterin monophosphate synthase: moaC (ECS88_0800).
(3) Precursor Z => Molybdopterin. Precursor Z + 2 Thiocarboxy-[sulfur-carrier protein] <=> Molybdopterin + 2 Sulfur-carrier protein (R09395, EC 2.8.1.12). Catalysed by molybdopterin synthase catalytic subunit: moaE (ECS88_0802).
(4) Molybdopterin => Adenylated molybdopterin. ATP + Molybdopterin <=> Diphosphate + Adenylated molybdopterin (R09726, EC 2.7.7.75). Catalysed by molybdopterin adenylyltransferase: moaB (ECS88_0799); molybdopterin adenylyltransferase: mogA (ECS88_0010).
(5) Adenylated molybdopterin => Molybdoenzyme molybdenum cofactor. Adenylated molybdopterin + Molybdate <=> Molybdoenzyme molybdenum cofactor + AMP + H2O (R09735, EC 2.10.1.1). Catalysed by molybdopterin molybdotransferase: moeA (ECS88_0844).

Further reactions
GTP => 2,5-Diamino-6-(5-phospho-D-ribosylamino)pyrimidin-4(3H)-one. GTP + 4 H2O <=> Formate + 2,5-Diamino-6-(5-phospho-D-ribosylamino)pyrimidin-4(3H)-one + 2 Orthophosphate (R00425, EC 3.5.4.25). Catalysed by GTP cyclohydrolase II: ribA (ECS88_1417).
7,8-Dihydroneopterin 3'-triphosphate => 6-Pyruvoyltetrahydropterin. 7,8-Dihydroneopterin 3'-triphosphate <=> 6-Pyruvoyltetrahydropterin + Triphosphate (R04286, EC 4.2.3.12). Catalysed by 6-pyruvoyltetrahydropterin/6-carboxytetrahydropterin synthase: ygcM.
7,8-Dihydroneopterin 3'-triphosphate <=> 7,8-Dihydromonapterin 3'-triphosphate (R11082, EC 5.1.99.7). Catalysed by D-erythro-7,8-dihydroneopterin triphosphate epimerase: folX (ECS88_2450).
7,8-Dihydroneopterin => 7,8-Dihydroxanthopterin. 7,8-Dihydroneopterin + Oxygen <=> 7,8-Dihydroxanthopterin + Formate + Glycolaldehyde (R11037, EC 1.13.11.81). Catalysed by 7,8-dihydroneopterin aldolase/epimerase/oxygenase: folB.
7,8-Dihydroneopterin <=> 7,8-Dihydromonapterin (R11073, EC 5.1.99.8). Catalysed by 7,8-dihydroneopterin aldolase/epimerase/oxygenase: folB.
7,8-Dihydromonapterin => 5,6,7,8-Tetrahydromonapterin. 5,6,7,8-Tetrahydromonapterin + NADP+ <=> 7,8-Dihydromonapterin + NADPH + H+ (R11019, EC 1.5.1.50). Catalysed by dihydromonapterin reductase / dihydrofolate reductase: folM.
Dihydrofolate <=> Folate. Dihydrofolate + NAD+ <=> Folate + NADH + H+ (R02235, EC 1.5.1.3). Catalysed by dihydrofolate reductase: folA.
Folate => Tetrahydrofolate. Tetrahydrofolate + 2 NAD+ <=> Folate + 2 NADH + 2 H+ (R00937, EC 1.5.1.3). Catalysed by dihydrofolate reductase: folA.
Tetrahydrofolate <=> THF-L-glutamate. ATP + Tetrahydrofolate + L-Glutamate <=> ADP + Orthophosphate + THF-L-glutamate (R00942, EC 6.3.2.17). Catalysed by dihydrofolate synthase / folylpolyglutamate synthase: folC.
Folate => Tetrahydrofolate. Tetrahydrofolate + 2 NADP+ <=> Folate + 2 NADPH + 2 H+ (R00940, EC 1.5.1.3). Catalysed by dihydrofolate reductase: folA.
Dihydrofolate <=> Folate. Dihydrofolate + NADP+ <=> Folate + NADPH + H+ (R02236, EC 1.5.1.3). Catalysed by dihydrofolate reductase: folA.
7,8-Dihydrobiopterin => Tetrahydrobiopterin. Tetrahydrobiopterin + NADP+ <=> 7,8-Dihydrobiopterin + NADPH + H+ (R11765, EC 1.5.1.3). Catalysed by dihydrofolate reductase: folA.
Molybdoenzyme molybdenum cofactor => Guanylyl molybdenum cofactor. Molybdoenzyme molybdenum cofactor + GTP <=> Guanylyl molybdenum cofactor + Diphosphate (R11581, EC 2.7.7.77). Catalysed by molybdenum cofactor guanylyltransferase: mobA (ECS88_4307).
Molybdoenzyme molybdenum cofactor => Cytidylyl molybdenum cofactor. Molybdoenzyme molybdenum cofactor + CTP <=> Cytidylyl molybdenum cofactor + Diphosphate (R11582, EC 2.7.7.76). Catalysed by molybdenum cofactor cytidylyltransferase: ygfJ (ECS88_3156).
Chorismate => 4-Amino-4-deoxychorismate. Chorismate + L-Glutamine <=> 4-Amino-4-deoxychorismate + L-Glutamate (R01716, EC 2.6.1.85). Catalysed by para-aminobenzoate synthetase component II: pabA (ECS88_3751); para-aminobenzoate synthetase component I: pabB (ECS88_1864).
4-Amino-4-deoxychorismate => 4-Aminobenzoate. 4-Amino-4-deoxychorismate <=> 4-Aminobenzoate + Pyruvate (R05553, EC 4.1.3.38). Catalysed by 4-amino-4-deoxychorismate lyase: pabC (ECS88_1110).
THF-polyglutamate <=> THF-polyglutamate. ATP + THF-polyglutamate(n) + L-Glutamate <=> ADP + Orthophosphate + THF-polyglutamate(n+1) (R04241, EC 6.3.2.17). Catalysed by dihydrofolate synthase / folylpolyglutamate synthase: folC.

Compounds on the reference map, across all species
GTP; Tetrahydrofolate; 5-Phospho-alpha-D-ribose 1-diphosphate; 4-Hydroxybenzoate; Chorismate; Glycolaldehyde; Dihydrobiopterin; Tetrahydrobiopterin; Dihydrofolate; Folate; 4-Aminobenzoate; Sepiapterin; Dihydropteroate; 5,6,7,8-Tetrahydromethanopterin; 6-(Hydroxymethyl)-7,8-dihydropterin; 2,5-Diamino-6-(5-phospho-D-ribosylamino)pyrimidin-4(3H)-one; Pyrimidodiazepine; 7,8-Dihydrobiopterin; THF-polyglutamate; 6-Pyruvoyltetrahydropterin; 6-Lactoyl-5,6,7,8-tetrahydropterin; 6-Hydroxymethyl-7,8-dihydropterin diphosphate; 7,8-Dihydroneopterin; 7,8-Dihydroneopterin 3'-triphosphate; Formamidopyrimidine nucleoside triphosphate; 2,5-Diaminopyrimidine nucleoside triphosphate; Molybdopterin; Dihydroneopterin phosphate; Neopterin; 7,8-Dihydromethanopterin; 2,5-Diamino-6-(5'-triphosphoryl-3',4'-trihydroxy-2'-oxopentyl)-amino-4-oxopyrimidine; Biopterin; THF-L-glutamate; 4-Amino-4-deoxychorismate; 4a-Hydroxytetrahydrobiopterin; 7-Cyano-7-carbaguanine; 7-Aminomethyl-7-carbaguanine; Molybdoenzyme molybdenum cofactor; Precursor Z; Tetrahydrosarcinapterin; Adenylated molybdopterin; Guanylyl molybdenum cofactor; 6-Carboxy-5,6,7,8-tetrahydropterin; 7-Carboxy-7-carbaguanine; L-threo-Tetrahydrobiopterin; 4-(beta-D-Ribofuranosyl)aniline 5'-phosphate; N-[(7,8-Dihydropterin-6-yl)methyl]-4-(beta-D-ribofuranosyl)aniline 5'-phosphate; 7,8-Dihydroneopterin 2'-phosphate; 7,8-Dihydroneopterin 2',3'-cyclic phosphate; 5,6,7,8-Tetrahydromonapterin; 7,8-Dihydromonapterin; 7,8-Dihydroxanthopterin; 7,8-Dihydromonapterin 3'-triphosphate; 4-(beta-D-Ribofuranosyl)phenol 5'-phosphate; (8S)-3',8-Cyclo-7,8-dihydroguanosine 5'-triphosphate; Cytidylyl molybdenum cofactor; Thio-molybdenum cofactor; 6-(1'-Hydroxy-2'-oxopropyl)-tetrahydropterin

Name of this pathway: Folate biosynthesis - Escherichia coli O45:K1:H7 S88 (ExPEC)
KEGG pathway ecz00790
Class: Metabolism > Metabolism of cofactors and vitamins

Modules complete in this genome
Tetrahydrofolate biosynthesis, GTP => THF (M00126)
Molybdenum cofactor biosynthesis, GTP => molybdenum cofactor (M00880)
PreQ1 biosynthesis, GTP => 7-Aminomethyl-7-deazaguanine (M00988)

Related pathways
Purine metabolism; Benzoate degradation; Phenylalanine, tyrosine and tryptophan biosynthesis; One carbon pool by folate; Methane metabolism
